KBase model GCF_000009845.1: Folate biosynthesis
Organism: Onion yellows phytoplasma OY-M
9 reactions and 4 genes.
The model file names no subsystems; reactions are grouped by the subsystem or pathway that their identifiers have in BiGG, VMH, KEGG or MetaCyc, so a group may be only a fragment of its pathway.

1. 5,6,7,8-tetrahydrobiopterin:NAD+ oxidoreductase, EC 1.5.1.34, 1.6.99.7
   NADH + H+ + Dihydrobiopterin <-> NAD + Tetrahydrobiopterin  (cytosol)
   Genes: PAM_RS02585

2. 5,6,7,8-tetrahydrobiopterin:NADP+ oxidoreductase, EC 1.5.1.34
   NADPH + H+ + Dihydrobiopterin <-> NADP + Tetrahydrobiopterin  (cytosol)
   Genes: PAM_RS02585

3. Tetrahydrofolate:L-glutamate gamma-ligase (ADP-forming), EC 6.3.2.17
   ATP + L-Glutamate + Tetrahydrofolate -> ADP + Phosphate + H+ + THF-L-glutamate  (cytosol)
   Genes: PAM_RS00050

4. 2-Amino-4-hydroxy-6-(erythro-1,2,3-trihydroxypropyl) dihydropteridine triphosphate phosphohydrolase (alkaline optimum), EC 3.1.3.1
   3 H2O + 7,8-Dihydroneopterin 3'-triphosphate -> 3 Phosphate + 3 H+ + Dihydroneopterin  (cytosol)

5. 2-amino-4-hydroxy-6-(D-erythro-1,2,3-trihydroxypropyl)-7,8-dihydropteridine glycolaldehyde-lyase, EC 4.1.2.25
   Dihydroneopterin -> Glycolaldehyde + 6-hydroxymethyl dihydropterin  (cytosol)

6. ATP:2-amino-4-hydroxy-6-hydroxymethyl-7,8-dihydropteridine 6'-pyrophosphotransferase, EC 2.7.6.3
   ATP + 6-hydroxymethyl dihydropterin <-> AMP + H+ + 2-Amino-4-hydroxy-6-hydroxymethyl-7-8-dihydropteridinediphosphate  (cytosol)
   Genes: PAM_RS03510

7. 2-amino-4-hydroxy-6-hydroxymethyl-7,8-dihydropteridine-diphosphate:4-aminobenzoate 2-amino-4-hydroxydihydropteridine-6-methenyltransferase, EC 2.5.1.15
   ABEE + 2-Amino-4-hydroxy-6-hydroxymethyl-7-8-dihydropteridinediphosphate -> PPi + H+ + Dihydropteroate  (cytosol)
   Genes: PAM_RS03515

8. 2-amino-4-hydroxy-6-hydroxymethyl-7,8-dihydropteridine:4-aminobenzoate 2-amino-4-hydroxydihydropteridine-6-methenyltransferase, EC 2.5.1.15
   ABEE + 6-hydroxymethyl dihydropterin <-> H2O + Dihydropteroate  (cytosol)
   Genes: PAM_RS03515

9. 7,8-dihydropteroate:L-glutamate ligase (ADP-forming), EC 6.3.2.12, 6.3.2.17
   ATP + L-Glutamate + Dihydropteroate -> ADP + Phosphate + H+ + Dihydrofolate  (cytosol)
   Genes: PAM_RS00050